One subsystem of Bifidobacterium longum infantis ATCC 15697 (SysBioengLab/iLR578), a genome-scale metabolic model of Bifidobacterium longum subsp. infantis: 8 reactions and 9 genes.

- 5-amino-1-(5-phospho-D-ribosyl)imidazole + Water + Nicotinamide adenine dinucleotide → 4-Amino-2-methyl-5-phosphomethylpyrimidine + 2 Formate + 3 proton + Nicotinamide adenine dinucleotide - reduced in the cytosol. 4-amino-2-methyl-5-phosphomethylpyrimidine synthetase, encoded by Blon_0796.
- 4-Amino-2-methyl-5-phosphomethylpyrimidine + ATP → 2-Methyl-4-amino-5-hydroxymethylpyrimidine diphosphate + ADP in the cytosol. phosphomethylpyrimidine kinase (EC 2.7.4.7), encoded by Blon_0794.
- 2-Methyl-4-amino-5-hydroxymethylpyrimidine diphosphate + 4-Methyl-5-(2-phosphoethyl)-thiazole + proton → Diphosphate + Thiamin monophosphate in the cytosol. thiamine-phosphate diphosphorylase (EC 2.5.1.3), encoded by Blon_0796.
- ATP + L-cysteine + 1-deoxy-D-xylulose 5-phosphate + L-tyrosine → 4-Hydroxy-benzyl alcohol + 4-Methyl-5-(2-phosphoethyl)-thiazole + L-alanine + AMP + carbon dioxide + Water + proton + Diphosphate in the cytosol. thiazole phosphate synthesis, encoded by Blon_1871 and Blon_1872 and Blon_1873 and Blon_0913.
- ATP + Thiamin → AMP + proton + Thiamine diphosphate in the cytosol. Thiamin Pyrophosphokinase (Ec 2.7.6.2), encoded by Blon_0901.
- Water + Thiamin → 4-Amino-5-hydroxymethyl-2-methylpyrimidine + 4-Methyl-5-(2-hydroxyethyl)-thiazole + proton in the cytosol. thiaminase (EC 3.5.99.2), encoded by Blon_1460.
- 4-Amino-5-hydroxymethyl-2-methylpyrimidine + ATP → 4-Amino-2-methyl-5-phosphomethylpyrimidine + ADP + proton in the cytosol. hydroxymethylpyrimidine kinase (ATP) (EC 2.7.1.49), encoded by Blon_0794.
- 4-Methyl-5-(2-hydroxyethyl)-thiazole + ATP → 4-Methyl-5-(2-phosphoethyl)-thiazole + ADP + proton in the cytosol. hydroxyethylthiazole kinase (EC 2.7.1.50), encoded by Blon_0797.

Genes: Blon_0796, Blon_0797, Blon_0794, Blon_1871, Blon_1872, Blon_1873, Blon_0913, Blon_0901, Blon_1460

Subsystem: Thiamine metabolism